Phenylalanine, tyrosine and tryptophan biosynthesis - Pasteurella multocida 36950
KEGG pathway pmp00400
Organism: Pasteurella multocida 36950 (Prokaryotes > Bacteria > other Gammaproteobacteria > Pasteurella)
Derived from the reference map by orthology, which does not show that the pathway is active here.
Class: Metabolism > Amino acid metabolism

Shikimate pathway, phosphoenolpyruvate + erythrose-4P => chorismate (module M00022, complete in this genome)
(1) Phosphoenolpyruvate + D-Erythrose 4-phosphate => 2-Dehydro-3-deoxy-D-arabino-heptonate 7-phosphate. Phosphoenolpyruvate + D-Erythrose 4-phosphate + H2O <=> 2-Dehydro-3-deoxy-D-arabino-heptonate 7-phosphate + Orthophosphate (R01826, EC 2.5.1.54). Catalysed by 3-deoxy-7-phosphoheptulonate synthase: aroG (Pmu_06290), aroF (Pmu_07320).
(2) 2-Dehydro-3-deoxy-D-arabino-heptonate 7-phosphate => 3-Dehydroquinate. 2-Dehydro-3-deoxy-D-arabino-heptonate 7-phosphate <=> 3-Dehydroquinate + Orthophosphate (R03083, EC 4.2.3.4). Catalysed by 3-dehydroquinate synthase: aroB (Pmu_21610).
(3) 3-Dehydroquinate <=> 3-Dehydroshikimate. 3-Dehydroquinate <=> 3-Dehydroshikimate + H2O (R03084, EC 4.2.1.10). Catalysed by 3-dehydroquinate dehydratase II: aroQ (Pmu_00620).
(4) 3-Dehydroshikimate <=> Shikimate. Shikimate + NADP+ <=> 3-Dehydroshikimate + NADPH + H+ (R02413, EC 1.1.1.25). Catalysed by shikimate dehydrogenase: Pmu_16810, aroE (Pmu_19320).
(5) Shikimate => Shikimate 3-phosphate. ATP + Shikimate <=> ADP + Shikimate 3-phosphate (R02412, EC 2.7.1.71). Catalysed by shikimate kinase: aroK (Pmu_21600).
(6) Shikimate 3-phosphate <=> 5-O-(1-Carboxyvinyl)-3-phosphoshikimate. Phosphoenolpyruvate + Shikimate 3-phosphate <=> Orthophosphate + 5-O-(1-Carboxyvinyl)-3-phosphoshikimate (R03460, EC 2.5.1.19). Catalysed by 3-phosphoshikimate 1-carboxyvinyltransferase: aroA (Pmu_09240).
(7) 5-O-(1-Carboxyvinyl)-3-phosphoshikimate => Chorismate. 5-O-(1-Carboxyvinyl)-3-phosphoshikimate <=> Chorismate + Orthophosphate (R01714, EC 4.2.3.5). Catalysed by chorismate synthase: aroC (Pmu_04230).

Tryptophan biosynthesis, chorismate => tryptophan (module M00023, complete in this genome)
(1) Chorismate => Anthranilate. Chorismate + Ammonia <=> Anthranilate + Pyruvate + H2O (R00985, EC 4.1.3.27). Catalysed by anthranilate synthase component I: trpE (Pmu_06510); anthranilate synthase component II: trpG (Pmu_06500). Alternatively: Chorismate + L-Glutamine <=> Anthranilate + Pyruvate + L-Glutamate (R00986, EC 4.1.3.27). Catalysed by anthranilate synthase component I: trpE; anthranilate synthase component II: trpG.
(2) Anthranilate <=> N-(5-Phospho-D-ribosyl)anthranilate. N-(5-Phospho-D-ribosyl)anthranilate + Diphosphate <=> Anthranilate + 5-Phospho-alpha-D-ribose 1-diphosphate (R01073, EC 2.4.2.18). Catalysed by anthranilate phosphoribosyltransferase: trpD (Pmu_06480).
(3) N-(5-Phospho-D-ribosyl)anthranilate <=> 1-(2-Carboxyphenylamino)-1-deoxy-D-ribulose 5-phosphate (R03509, EC 5.3.1.24). Catalysed by indole-3-glycerol phosphate synthase / phosphoribosylanthranilate isomerase: trpC (Pmu_06470).
(4) 1-(2-Carboxyphenylamino)-1-deoxy-D-ribulose 5-phosphate <=> Indoleglycerol phosphate. 1-(2-Carboxyphenylamino)-1-deoxy-D-ribulose 5-phosphate <=> Indoleglycerol phosphate + CO2 + H2O (R03508, EC 4.1.1.48). Catalysed by indole-3-glycerol phosphate synthase / phosphoribosylanthranilate isomerase: trpC.
(5) Indoleglycerol phosphate <=> L-Tryptophan. L-Serine + Indoleglycerol phosphate <=> L-Tryptophan + D-Glyceraldehyde 3-phosphate + H2O (R02722, EC 4.2.1.20). Catalysed by tryptophan synthase alpha chain: trpA (Pmu_06440); tryptophan synthase beta chain: trpB (Pmu_06450).

Phenylalanine biosynthesis, chorismate => phenylpyruvate => phenylalanine (module M00024, partly present)
(1) Chorismate <=> Prephenate (R01715, EC 5.4.99.5). Catalysed by chorismate mutase / prephenate dehydratase: pheA (Pmu_11630); chorismate mutase / prephenate dehydrogenase: tyrA (Pmu_07310).
(2) Prephenate => Phenylpyruvate. Prephenate <=> Phenylpyruvate + H2O + CO2 (R01373, EC 4.2.1.51). Catalysed by chorismate mutase / prephenate dehydratase: pheA.
(3) Phenylpyruvate <=> L-Phenylalanine. L-Phenylalanine + 2-Oxoglutarate <=> Phenylpyruvate + L-Glutamate (R00694, EC 2.6.1.1, 2.6.1.9). Catalysed by aspartate aminotransferase: aspC (Pmu_06880); histidinol-phosphate aminotransferase: hisC1 (Pmu_09230), hisC2 (Pmu_21890).

Tyrosine biosynthesis, chorismate => HPP => tyrosine (module M00025, partly present)
(1) Chorismate <=> Prephenate. Reaction R01715 (pheA, tyrA), as in step 1 of module M00024.
(2) Prephenate <=> 3-(4-Hydroxyphenyl)pyruvate. Prephenate + NAD+ <=> 3-(4-Hydroxyphenyl)pyruvate + CO2 + NADH + H+ (R01728, EC 1.3.1.12). Catalysed by chorismate mutase / prephenate dehydrogenase: tyrA.
(3) 3-(4-Hydroxyphenyl)pyruvate <=> L-Tyrosine. L-Tyrosine + 2-Oxoglutarate <=> 3-(4-Hydroxyphenyl)pyruvate + L-Glutamate (R00734, EC 2.6.1.1, 2.6.1.9). Catalysed by aspartate aminotransferase: aspC; histidinol-phosphate aminotransferase: hisC1, hisC2.

Further reactions
L-Arogenate => L-Phenylalanine. L-Arogenate <=> L-Phenylalanine + H2O + CO2 (R00691, EC 4.2.1.51). Catalysed by chorismate mutase / prephenate dehydratase: pheA.
Indoleglycerol phosphate <=> Indole. Indoleglycerol phosphate <=> Indole + D-Glyceraldehyde 3-phosphate (R02340, EC 4.2.1.20). Catalysed by tryptophan synthase alpha chain: trpA; tryptophan synthase beta chain: trpB.
Indole => L-Tryptophan. L-Serine + Indole <=> L-Tryptophan + H2O (R00674, EC 4.2.1.20). Catalysed by tryptophan synthase alpha chain: trpA; tryptophan synthase beta chain: trpB.

Modules complete in this genome
Shikimate pathway, phosphoenolpyruvate + erythrose-4P => chorismate (M00022)
Tryptophan biosynthesis, chorismate => tryptophan (M00023)
